One subsystem of Generated by homology with MetaCyc database (JunGeng/Microbiota-D3), a genome-scale metabolic model of Bacteroides ovatus: 6 reactions and 7 genes.

- L-aspartate 4-semialdehyde + pyruvate -> (2S,4S)-4-hydroxy-2,3,4,5-tetrahydrodipicolinate + H+ + H2O in the system. 4-hydroxy-tetrahydrodipicolinate synthase (EC 4.3.3.7), encoded by dapA. PMID 20503968.
- L,L-diaminopimelate <-> meso-diaminopimelate in the system. diaminopimelate epimerase (EC 5.1.1.7), encoded by dapF.
- meso-diaminopimelate + H+ -> CO2 + L-lysine in the system. diaminopimelate decarboxylase (EC 4.1.1.20), encoded by lysA.
- ATP + L-aspartate -> ADP + L-aspartyl-4-phosphate in the system. aspartate kinase;aspartokinase (EC 2.7.2.4), encoded by Bovatus_RS06890 or thrA.
- L-aspartate 4-semialdehyde + NADP+ + phosphate <-> L-aspartyl-4-phosphate + NADPH + H+ in the system. aspartate semialdehyde dehydrogenase;aspartate-beta-semialdehyde dehydrogenase;aspartate-semialdehyde dehydrogenase (EC 1.2.1.11), encoded by Bovatus_RS18350.
- 2-oxoglutarate + N-succinyl-L,L-2,6-diaminopimelate <-> L-glutamate + N-succinyl-2-amino-6-ketopimelate in the system. N-succinyldiaminopimelate-aminotransferase;N-succinyldiaminopimelate aminotransferase (EC 2.6.1.17), encoded by serC.

Genes: dapA, dapF, lysA, Bovatus_RS06890, thrA, Bovatus_RS18350, serC

Subsystem: L-lysine biosynthesis I